459472.19 (emmamglass/ProbioticsAndWomensHealth): Aminobenzoate degradation
Organism: Planococcus glaciei
9 reactions and 19 genes.
The model file names no subsystems; reactions are grouped by the subsystem or pathway that their identifiers have in BiGG, VMH, KEGG or MetaCyc, so a group may be only a fragment of its pathway.
Identifiers like pstg:E8M01_18255 are KEGG genes, often of other species, which seem to stand in for this genome's matching genes.

1. vanillin:NAD oxidoreductase (rxn03969_c), EC 1.2.1.67
   Vanillin + H2O + NAD <-> Vanillate + NADH + 2 H+  (cytosol)
   Genes: pstg:E8M01_18255 or phr:C6569_00880 or pfae:AJGP001_08870

2. vanillate:oxygen oxidoreductase (demethylating) (rxn03586_c), EC 1.14.13.82
   NADH + O2 + H+ + Vanillate -> Protocatechuate + H2O + NAD + Formaldehyde  (cytosol)
   Genes: lcp:LC55x_5412 or buz:AYM40_12115

3. (S)-2-Hydroxy-2-Phenylacetate:Acceptor 2-Oxidoreductase (rxn07479_c), EC 1.1.99.31
   FMN + (S)-Mandelate <-> FMNH2 + Benzoylformate  (cytosol)
   Genes: bhm:D558_0941

4. Acylamide aminohydrolase (rxn03869_c), EC 3.5.1.4
   Benzamide + H2O -> NH3 + Benzoate  (cytosol)
   Genes: ppla:BBI15_00440 or pjd:Pjdr2_0528 or pgq:FK545_11985 or fbt:D770_25305 or vei:Veis_0353 or paea:R70723_07540 or pgq:FK545_04840 or lagg:B0E33_10030 or pgq:FK545_02520

5. 3-hydroxy-5-oxohexanoyl-CoA:acetate CoA-transferase (rxn07623_c), EC 2.8.3.-, 2.8.3.8
   3-Hydroxy-5-oxohexanoate + Acetyl-CoA <-> 3-Hydroxy-5-oxohexanoyl-CoA + Acetate  (cytosol)
   Genes: pgq:FK545_06335

6. 4-Nitrophenylphosphatase (rxn27618_c), EC 3.1.3.1, 3.1.3.2, 3.1.3.41
   4-Nitrophenyl phosphate + H2O <-> PNP + Phosphate  (cytosol)
   Genes: kyr:CVV65_04005 or pgq:FK545_14000

7. rxn07541 (rxn07541_c), EC 1.7.1.-
   o-Nitrobenzoate + 2 NADPH + 2 H+ <-> o-Hydroxylaminobenzoate + H2O + 2 NADP  (cytosol)
   Genes: ag:BAF56676

8. Anthranilate,Nadh:Oxygen Oxidoreductase (1,2-Hydroxylating, Deaminating, Decarboxylating) (rxn00594_c), EC 1.14.12.1
   Anthranilate + NADH + O2 + 3 H+ -> NAD + CO2 + NH3 + Catechol  (cytosol)

9. Anthranilate,Nadph:Oxygen Oxidoreductase (3-Hydroxylating, Deaminating) (rxn00722_c), EC 1.14.13.35
   NADPH + O2 + 2 H+ + Anthranilate -> NADP + NH3 + 2,3-Dihydroxybenzoate  (cytosol)